Cardiolipin Biosynthesis CL(18:4(6Z,9Z,12Z,15Z)/18:4(6Z,9Z,12Z,15Z)/22:5(4Z,7Z,10Z,13Z,16Z)/16:1(9Z)) (SMP0660762)

Organism: Rattus norvegicus
Category: Metabolite Pathway / Metabolic

Description
Cardiolipin (CL) is an important component of the inner mitochondrial membrane where it constitutes about 20% of the total lipid composition. It is essential for the optimal function of numerous enzymes that are involved in mitochondrial energy metabolism (Wikipedia). Cardiolipin biosynthesis occurs mainly in the mitochondria, but there also exists an alternative synthesis route for CDP-diacylglycerol that takes place in the endoplasmic reticulum. This second route may supplement this pathway. All membrane-localized enzymes are coloured dark green in the image. First, dihydroxyacetone phosphate (or glycerone phosphate) from glycolysis is used by the cytosolic enzyme glycerol-3-phosphate dehydrogenase [NAD(+)] to synthesize sn-glycerol 3-phosphate. Second, the mitochondrial outer membrane enzyme glycerol-3-phosphate acyltransferase esterifies an acyl-group to the sn-1 position of sn-glycerol 3-phosphate to form 1-acyl-sn-glycerol 3-phosphate (lysophosphatidic acid or LPA). Third, the enzyme 1-acyl-sn-glycerol-3-phosphate acyltransferase converts LPA into phosphatidic acid (PA or 1,2-diacyl-sn-glycerol 3-phosphate) by esterifying an acyl-group to the sn-2 position of the glycerol backbone. PA is then transferred to the inner mitochondrial membrane to continue cardiolipin synthesis. Fourth, magnesium-dependent phosphatidate cytidylyltransferase catalyzes the conversion of PA into CDP-diacylglycerol. Fifth, CDP-diacylglycerol--glycerol-3-phosphate 3-phosphatidyltransferase synthesizes phosphatidylglycerophosphate (PGP). Sixth, phosphatidylglycerophosphatase and protein-tyrosine phosphatase dephosphorylates PGP to form phosphatidylglycerol (PG). Last, cardiolipin synthase catalyzes the synthesis of cardiolipin by transferring a phosphatidyl group from a second CDP-diacylglycerol to PG. It requires a divalent metal cation cofactor.

References
PMID 15057822, PMID 22673903, PMID 15489334, PMID 15632090